AGORA2 Cutibacterium acnes HL038PA1: Terpenoid backbone biosynthesis
Organism: Cutibacterium acnes HL038PA1
18 reactions and 16 genes.

1. 1-deoxy-D-xylulose 5-phosphate synthase, EC 4.1.3.37
   Glyceraldehyde 3-phosphate + H+ + Pyruvate -> CO2 + 1-deoxy-D-xylulose 5-phosphate  (cytosol)
   Genes: 765085.3.1714.peg

2. 1-deoxy-D-xylulose reductoisomerase, reversible, EC 1.1.1.267
   1-deoxy-D-xylulose 5-phosphate + H+ + NADPH <-> 2-C-methyl-D-erythritol 4-phosphate + NADP+  (cytosol)
   Genes: HMPREF9583_RS00550 or WP_002518367.1

3. 2-C-methyl-D-erythritol 4-phosphate cytidylyltransferase, EC 2.7.7.60
   2-C-methyl-D-erythritol 4-phosphate + CTP + H+ -> 4-(cytidine 5-diphospho)-2-C-methyl-D-erythritol + Diphosphate  (cytosol)
   Genes: WP_002517178.1 or HMPREF9583_RS09725

4. 4-(cytidine 5-diphospho)-2-C-methyl-D-erythritol kinase, EC 2.7.1.148
   4-(cytidine 5-diphospho)-2-C-methyl-D-erythritol + ATP -> 2-phospho-4-(cytidine 5-diphospho)-2-C-methyl-D-erythritol + ADP + H+  (cytosol)
   Genes: HMPREF9583_RS10560

5. 2-C-methyl-D-erythritol 2,4-cyclodiphosphate synthase, EC 4.6.1.12
   2-phospho-4-(cytidine 5-diphospho)-2-C-methyl-D-erythritol -> 2-C-methyl-D-erythritol 2,4-cyclodiphosphate + CMP  (cytosol)
   Genes: HMPREF9583_RS09730 or WP_002518734.1

6. 2C-methyl-D-erythritol 2,4 cyclodiphosphate dehydratase, EC 1.17.7.1
   2-C-methyl-D-erythritol 2,4-cyclodiphosphate + NADH -> 1-hydroxy-2-methyl-2-(E)-butenyl 4-diphosphate + H2O + NAD+  (cytosol)
   Genes: HMPREF9583_RS00530

7. 1-hydroxy-2-methyl-2-(E)-butenyl 4-diphosphate reductase (dmpp), EC 1.17.1.2
   1-hydroxy-2-methyl-2-(E)-butenyl 4-diphosphate + H+ + NADH -> Dimethylallyl diphosphate + H2O + NAD+  (cytosol)
   Genes: HMPREF9583_RS06015 or WP_002515204.1

8. 4-hydroxy-3-methylbut-2-enyl diphosphate reductase (NADP), reversible, EC 1.17.1.2
   1-hydroxy-2-methyl-2-(E)-butenyl 4-diphosphate + H+ + NADPH <-> Dimethylallyl diphosphate + H2O + NADP+  (cytosol)
   Genes: HMPREF9583_RS06015 or WP_002515204.1

9. dimethylallyl-diphosphate:leachianone-G 2-dimethylallyltransferase
   Dimethylallyl diphosphate + Leachianone G <-> Diphosphate + Sophoraflavanone G  (cytosol)
   Genes: HMPREF9583_RS03920

10. dimethylallyl-diphosphate:naringenin 8-dimethylallyltransferase
   Dimethylallyl diphosphate + Naringenin <-> Flavaprenin + Diphosphate  (cytosol)
   Genes: HMPREF9583_RS11065 or WP_002515366.1

11. 1-hydroxy-2-methyl-2-(E)-butenyl 4-diphosphate reductase (ipdp), EC 1.17.1.2
   1-hydroxy-2-methyl-2-(E)-butenyl 4-diphosphate + H+ + NADH -> H2O + Isopentenyl diphosphate + NAD+  (cytosol)
   Genes: WP_002515204.1 or HMPREF9583_RS06015

12. geranylgeranyltranstransferase, EC 2.5.1.81
   2-trans,6-trans,10-trans-geranylgeranyl diphosphate(3-) + Isopentenyl diphosphate -> all-trans-Pentaprenyl diphosphate + Diphosphate  (cytosol)
   Genes: HMPREF9583_RS10935

13. trans-pentaprenyltranstransferase, EC 2.5.1.90
   Isopentenyl diphosphate + all-trans-Pentaprenyl diphosphate -> all-trans-Hexaprenyl diphosphate + Diphosphate  (cytosol)
   Genes: HMPREF9583_RS10935

14. trans-hexaprenyltranstransferase, EC 2.5.1.30
   all-trans-Hexaprenyl diphosphate + Isopentenyl diphosphate -> all-trans-Heptaprenyl diphosphate + Diphosphate  (cytosol)
   Genes: HMPREF9583_RS10935

15. all-trans-Heptaprenyltransferase, EC 2.5.1.90
   all-trans-Heptaprenyl diphosphate + Isopentenyl diphosphate -> all-trans-Octaprenyl diphosphate + Diphosphate  (cytosol)
   Genes: HMPREF9583_RS10935

16. All-trans-Octaprenyltransferase
   Isopentenyl diphosphate + all-trans-Octaprenyl diphosphate -> all-trans-Nonaprenyl diphosphate; solanesyl diphosphate + Diphosphate  (cytosol)
   Genes: HMPREF9583_RS10935

17. isopentenyl-diphosphateNAD(P)+ oxidoreductase, EC 1.17.1.2
   1-hydroxy-2-methyl-2-(E)-butenyl 4-diphosphate + H+ + NADPH -> H2O + Isopentenyl diphosphate + NADP+  (cytosol)
   Genes: HMPREF9583_RS06015 or WP_002515204.1

18. S-prenyl-L-cysteine:oxygen oxidoreductase
   H2O + O2 + Prenyl-L-cysteine -> L-cysteine + Hydrogen peroxide + Prenal  (cytosol)
   Genes: WP_002518120.1